One subsystem of Path2Models BMID000000140981, a genome-scale metabolic model of Nautilia profundicola (strain ATCC BAA-1463 / DSM 18972 / AmH): 3 reactions and 5 genes.
The model assigns no subsystems; reactions are grouped by the KEGG pathway of their KEGG reaction, so a group may be only a fragment of its pathway. Arrows are two-way because the pipeline did not curate directions.

reaction | equation | compartment | EC | gene rule | PMID
S-adenosylmethioninamine:spermidine 3-aminopropyltransferase | H(+) + 5'-S-methyl-5'-thioadenosine + spermine(4+) <-> spermidine(3+) + S-adenosylmethioninaminium | intracellular | 2.5.1.16, 2.5.1.22 | NAMH_0034 | -
(R)-Pantoate:beta-alanine ligase (AMP-forming) | H(+) + diphosphate(3-) + AMP + (R)-pantothenate <-> beta-alanine zwitterion + ATP + (R)-pantoate | intracellular | 6.3.2.1 | NAMH_1383 or MetaCyc_GH7N_1378_MONOMER | -
L-aspartate 1-carboxy-lyase (beta-alanine-forming) | H(+) + L-aspartate(1-) <-> CO(2) + beta-alanine zwitterion | intracellular | 4.1.1.11, 4.1.1.15 | NAMH_1689 or MetaCyc_GH7N_1681_MONOMER | -

Genes: NAMH_0034, NAMH_1383, MetaCyc_GH7N_1378_MONOMER, NAMH_1689, MetaCyc_GH7N_1681_MONOMER

Subsystem: beta-Alanine metabolism